AGORA2 Hafnia alvei ATCC 51873: Unassigned
Organism: Hafnia alvei ATCC 51873
5 reactions and 4 genes.
Reactions are grouped by the subsystem they have in other AGORA2 strains.

1. Propanoate:CoA ligase (AMP-forming) irreversible (r0318i)
   ATP + H+ + Propionate → Propinol adenylate + Diphosphate  (cytoplasm)
   Genes: g.23113.CDS.3281

2. Propinol Adenylate:Coa Ligase (AMP-Forming) Ec:6.2.1.17 Ec:6.2.1.1 (r0220)
   Propinol adenylate + CoA ⇌ AMP + H+ + Propanoyl-CoA  (cytoplasm)
   Genes: g.23113.CDS.3281

3. ATP:(R)-Glycerate 3-Phosphotransferase Ec:2.7.1.31 (r0339)
   ATP + D-glycerate → 3-Phospho-D-glycerate + ADP + H+  (cytoplasm)
   Genes: g.23113.CDS.407 or g.23113.CDS.3368

4. Isocitrate:NADP+ Oxidoreductase (Decarboxylating) Ec:1.1.1.42 (r0422)
   Isocitrate + NADP+ ⇌ oxalatosuccinate(3-) + H+ + NADPH  (cytoplasm)
   Genes: g.23113.CDS.922

5. Oxalosuccinate:NADP+ Oxidoreductase (Decarboxylating) Ec:1.1.1.42 (r0082)
   oxalatosuccinate(3-) + H+ → 2-Oxoglutarate + CO2  (cytoplasm)
   Genes: g.23113.CDS.922

Genes: g.23113.CDS.922, g.23113.CDS.3281, g.23113.CDS.407, g.23113.CDS.3368